A KEGG organism pathway
Organism: Pseudomonas putida DLL-E4 (Prokaryotes > Bacteria > other Gammaproteobacteria > Pseudomonas)
Genes are placed on KEGG's reference pathway by orthology. The organism may not use every step.

[Reactions]
  Nitrite => Ammonia. Ammonia + 3 NAD+ + 2 H2O <=> Nitrite + 3 NADH + 3 H+ (R00787, EC 1.7.1.15). Catalysed by nitrite reductase (NADH) large subunit: DW66_1280, DW66_1640; nitrite reductase (NADH) small subunit: DW66_1281, DW66_1641.
  Carbamoyl phosphate => Carbamate. ATP + Carbamate <=> ADP + Carbamoyl phosphate (R01395, EC 2.7.2.2). Catalysed by carbamate kinase: DW66_0987, DW66_1312.
  Ammonia => L-Glutamine. ATP + L-Glutamate + Ammonia <=> ADP + Orthophosphate + L-Glutamine (R00253, EC 6.3.1.2). Catalysed by glutamine synthetase: DW66_2451, DW66_3037, DW66_3427, DW66_4331, DW66_5283, DW66_5429, DW66_5430, DW66_5718.
  L-Glutamate <=> Ammonia. L-Glutamate + NAD+ + H2O <=> 2-Oxoglutarate + Ammonia + NADH + H+ (R00243, EC 1.4.1.2). Catalysed by glutamate dehydrogenase: DW66_1934.
  L-Glutamate <=> Ammonia. L-Glutamate + NADP+ + H2O <=> 2-Oxoglutarate + Ammonia + NADPH + H+ (R00248, EC 1.4.1.13, 1.4.1.4). Catalysed by glutamate dehydrogenase (NADP+): DW66_0679; glutamate synthase (NADPH) large chain: DW66_5313; glutamate synthase (NADPH) small chain: DW66_5312.
  L-Glutamine => L-Glutamate. 2 L-Glutamate + NADP+ <=> L-Glutamine + 2-Oxoglutarate + NADPH + H+ (R00114, EC 1.4.1.13). Catalysed by glutamate synthase (NADPH) large chain: DW66_5313; glutamate synthase (NADPH) small chain: DW66_5312.
  CO2 => HCO3-. HCO3- + H+ <=> CO2 + H2O (R10092, EC 4.2.1.1). Catalysed by carbonic anhydrase: DW66_0074.
  2-Nitropropane => Nitrite. Ethylnitronate + Oxygen + Reduced FMN <=> Acetaldehyde + Nitrite + FMN + H2O (R00025, EC 1.13.12.16). Catalysed by nitronate monooxygenase: DW66_0438, DW66_3738.

[Other genes on the map]
  DW66_1947: MFS transporter [K02575]

Name of this pathway: Nitrogen metabolism - Pseudomonas putida DLL-E4
KEGG pathway ppud00910
Class: Metabolism > Energy metabolism
